Aminosugar metabolism in Bacillus wiedmannii MM3
Subsystem of AGORA2 Bacillus wiedmannii MM3, a genome-scale metabolic model of Bacillus wiedmannii MM3, version 2.01. It holds 15 reactions and 30 genes.

1. N-Acetylglucosamine Kinase, EC 2.7.1.59
   N-acetyl-D-glucosamine + ATP -> N-acetyl-D-glucosamine 6-phosphate(2-) + ADP + proton  (cytosol)

2. Phosphoacetylglucosamine Mutase, EC 5.4.2.3
   N-acetyl-D-glucosamine 6-phosphate(2-) <-> N-Acetyl-D-glucosamine 1-phosphate  (cytosol)
   Genes: BCERE0006_RS19245 or WP_001046077.1

3. UDP-N-Acetylglucosamine Diphosphorylase, EC 2.7.7.23
   N-Acetyl-D-glucosamine 1-phosphate + proton + UTP -> Diphosphate + UDP-N-acetyl-alpha-D-glucosamine(2-)  (cytosol)
   Genes: 526971.3.1346_5_4.peg

4. UDP-N-acetylglucosamine 2-epimerase, EC 5.1.3.14
   UDP-N-acetyl-alpha-D-glucosamine(2-) <-> UDP-N-acetyl-D-mannosamine  (cytosol)
   Genes: WP_000140139.1 or BCERE0006_RS24690

5. beta-1,4-N-acetylmannosaminyltransferase, EC 2.4.1.187
   UDP-N-acetyl-D-mannosamine + Undecaprenyl diphospho N-acetyl-glucosamine <-> N-Acetyl-beta-D-mannosaminyl-1,4-N-acetyl-D- glucosaminyldiphosphoundecaprenol + proton + UDP  (cytosol)
   Genes: BCERE0006_RS26005 or BCERE0006_RS13170

6. UDP-N-acetyl-D-glucosamine 2-epimerase (Hydrolysis), EC 3.2.1.183, 5.1.3.14, 5.1.3.7
   Water + UDP-N-acetyl-alpha-D-glucosamine(2-) <-> N-acetyl-D-mannosamine + proton + UDP  (cytosol)
   Genes: WP_000140139.1 or BCERE0006_RS24690

7. N-acetylneuraminate synthase, EC 2.5.1.56, 4.1.3.19
   N-acetyl-D-mannosamine + Water + Phosphoenolpyruvate -> N-acetylneuraminate + hydrogenphosphate  (cytosol)
   Genes: WP_000163113.1

8. UDP-N-Acetylglucosamine 4-Epimerase, EC 5.1.3.7
   UDP-N-acetyl-alpha-D-glucosamine(2-) <-> UDP-N-acetyl-D-galactosamine(2-)  (cytosol)
   Genes: WP_033662622.1 or BCERE0006_RS01275 or WP_000723138.1 or WP_000996150.1 or BCERE0006_RS25060 or BCERE0006_RS25865 or BCERE0006_RS15720 or WP_050426801.1

9. UDP-N-acetylglucosamine 1-carboxyvinyltransferase (EC 2.5.1.7)
   Phosphoenolpyruvate + UDP-N-acetyl-alpha-D-glucosamine(2-) <-> hydrogenphosphate + UDP-N-acetyl-3-O-(1-carboxyvinyl)-D-glucosamine  (cytosol)
   Genes: WP_000411269.1 or WP_000413259.1 or BCERE0006_RS25465 or BCERE0006_RS24915

10. N-Acetylglucosamine-6-Phosphate Deacetylase, EC 3.5.1.25
   N-acetyl-D-glucosamine 6-phosphate(2-) + Water -> Acetate + D-Glucosamine 6-phosphate  (cytosol)
   Genes: BCERE0006_RS19080 or WP_000021533.1 or BCERE0006_RS09165 or WP_033662753.1

11. Glucosamine-6-Phosphate Deaminase, EC 3.5.99.6
   D-Glucosamine 6-phosphate + Water -> D-Fructose 6-phosphate + Ammonium  (cytosol)
   Genes: WP_001024205.1 or BCERE0006_RS19075

12. Glutamine-Fructose-6-Phosphate Transaminase, EC 2.6.1.16
   D-Fructose 6-phosphate + L-glutamine -> D-Glucosamine 6-phosphate + L-glutamate  (cytosol)
   Genes: 526971.3.3195.peg

13. N-Acetylneuraminate 9-Phosphate Pyruvate-Lyase (Pyruvate-Phosphorylating), EC 2.5.1.57
   N-acetyl-D-mannosamine 6-phosphate(2-) + Water + Phosphoenolpyruvate -> N-Acetylneuraminate 9-phosphate + hydrogenphosphate  (cytosol)
   Genes: WP_000163113.1

14. CDPglucose 4,6-hydro-lyase, EC 4.2.1.45
   CDPglucose -> CDP-4-dehydro-6-deoxy-D-glucose + Water  (cytosol)
   Genes: BCERE0006_RS15710 or (WP_000416702.1 or BCERE0006_RS16975)

15. UDPglucosamine 4-epimerase
   UDP-glucosamine <-> UDP-galactosamine  (cytosol)
   Genes: BCERE0006_RS25060 or WP_050426801.1 or BCERE0006_RS15720 or BCERE0006_RS25865 or WP_033662622.1 or BCERE0006_RS01275 or WP_000723138.1 or WP_000996150.1

Genes: BCERE0006_RS19245, WP_001046077.1, WP_000163113.1, BCERE0006_RS19080, WP_000021533.1, BCERE0006_RS09165, WP_033662753.1, BCERE0006_RS15710, WP_000416702.1, BCERE0006_RS16975, BCERE0006_RS25060, WP_050426801.1, BCERE0006_RS15720, BCERE0006_RS25865, WP_033662622.1, BCERE0006_RS01275, WP_000723138.1, WP_000996150.1, WP_001024205.1, BCERE0006_RS19075, 526971.3.3195.peg, BCERE0006_RS26005, BCERE0006_RS13170, WP_000140139.1, BCERE0006_RS24690, WP_000411269.1, WP_000413259.1, BCERE0006_RS25465, BCERE0006_RS24915, 526971.3.1346_5_4.peg